seed:De Novo Purine Biosynthesis/AICAR to IMP in Escherichia coli K-12
Subsystem of Escherichia coli str. K-12 substr. MG1655 (brsynth/rpExtractSink), a genome-scale metabolic model of Escherichia coli K-12. It holds 4 reactions and 4 genes.
The model file names no subsystems; reactions are grouped by the subsystem or pathway that their identifiers have in BiGG, VMH, KEGG or MetaCyc, so a group may be only a fragment of its pathway.

1. R26F0C5C0, EC 2.1.2.3, 3.5.4.10
   IMP + H2O ⇌ 5-formamido-1-(5-phospho-D-ribosyl)imidazole-4-carboxamide(2-)  (cytoplasm)
   Genes: PUR9_ECOLI

2. R8C94D057, EC 2.1.2.-
   ATP + formate + N(1)-(5-phospho-D-ribosyl)glycinamide(1-) → H(+) + N(2)-formyl-N(1)-(5-phospho-D-ribosyl)glycinamide(2-) + ADP + phosphate  (cytoplasm)
   Genes: PURT_ECOLI

3. RB87F9B6, EC 6.3.4.13
   H(+) + N(1)-(5-phospho-D-ribosyl)glycinamide(1-) + ADP + phosphate ⇌ glycine + ATP + 5-phospho-beta-D-ribosylaminium(1-)  (cytoplasm)
   Genes: PUR2_ECOLI

4. RC63EFB16, EC 2.4.2.14
   H2O + L-glutamine + 5-phospho-alpha-D-ribose 1-diphosphate → diphosphate + L-glutamate + 5-phospho-beta-D-ribosylaminium(1-)  (cytoplasm)
   Genes: PUR1_ECOLI